Monobactam biosynthesis - Chlamydia trachomatis L1/224
KEGG pathway ctlx00261
Organism: Chlamydia trachomatis L1/224 (Prokaryotes > Bacteria > Chlamydiota > Chlamydia)
Derived from the reference map by orthology, which does not show that the pathway is active here.
Class: Metabolism > Biosynthesis of other secondary metabolites

Reactions
* L-Aspartate => 4-Phospho-L-aspartate. ATP + L-Aspartate <=> ADP + 4-Phospho-L-aspartate (R00480, EC 2.7.2.4). Catalysed by aspartate kinase: L1224_00376.
* Pyruvate + L-Aspartate 4-semialdehyde => (2S,4S)-4-Hydroxy-2,3,4,5-tetrahydrodipicolinate. L-Aspartate 4-semialdehyde + Pyruvate <=> (2S,4S)-4-Hydroxy-2,3,4,5-tetrahydrodipicolinate + H2O (R10147, EC 4.3.3.7). Catalysed by 4-hydroxy-tetrahydrodipicolinate synthase: L1224_00375.
* (2S,4S)-4-Hydroxy-2,3,4,5-tetrahydrodipicolinate => 2,3,4,5-Tetrahydrodipicolinate. 2,3,4,5-Tetrahydrodipicolinate + NAD+ + H2O <=> (2S,4S)-4-Hydroxy-2,3,4,5-tetrahydrodipicolinate + NADH + H+ (R04198, EC 1.17.1.8). Catalysed by 4-hydroxy-tetrahydrodipicolinate reductase: L1224_00378.
* (2S,4S)-4-Hydroxy-2,3,4,5-tetrahydrodipicolinate => 2,3,4,5-Tetrahydrodipicolinate. 2,3,4,5-Tetrahydrodipicolinate + NADP+ + H2O <=> (2S,4S)-4-Hydroxy-2,3,4,5-tetrahydrodipicolinate + NADPH + H+ (R04199, EC 1.17.1.8). Catalysed by 4-hydroxy-tetrahydrodipicolinate reductase: L1224_00378.

Other genes on the map
* L1224_00377: aspartate-semialdehyde dehydrogenase [K00133; EC 1.2.1.11]
